One subsystem of 2702.509 (emmamglass/bacterialvaginosis_interactions), a genome-scale metabolic model of Gardnerella vaginalis: 61 reactions.
The model file names no subsystems; reactions are grouped by the subsystem or pathway that their identifiers have in BiGG, VMH, KEGG or MetaCyc, so a group may be only a fragment of its pathway.

1. TRANS-RXN0-480.cp
   Selenocysteine [extracellular] <-> Selenocysteine [cytosol]

2. Acyl-[acyl-carrier-protein] transporter
   hexadecanoyl-acp [extracellular] <-> hexadecanoyl-acp [cytosol]

3. -
   Malonyl-CoA [extracellular] <-> Malonyl-CoA [cytosol]

4. manganese transport in via permease (no H+)
   Mn2+ [extracellular] <-> Mn2+ [cytosol]

5. sulfate transport exchange via proton symport
   H+ [extracellular] + Sulfite [extracellular] <-> H+ [cytosol] + Sulfite [cytosol]

6. Co(III) Reductase: S. oneidensis
   methymenaquinol 7 [extracellular] + 2 Co3+ [extracellular] <-> methylmenaquinone 7 [cytosol] + 2 H+ [cytosol] + 2 Co2+ [cytosol]

7. Rxnbwi-115367.Ce
   Co2+ [extracellular] + H2O [extracellular] + ATP [cytosol] <-> ADP [cytosol] + Phosphate [cytosol] + H+ [cytosol] + Co2+ [cytosol]

8. Sulfite Reductase (methylmenaquinone)
   Sulfite [extracellular] + 3 methymenaquinol 7 [extracellular] <-> 3 H2O [cytosol] + H2S [cytosol] + 3 methylmenaquinone 7 [cytosol]

9. Tetrathionate Reductase
   Tetrathionate [extracellular] + methymenaquinol 7 [extracellular] <-> 2 H2S2O3 [cytosol] + methylmenaquinone 7 [cytosol]

10. Fe (III) Reductase (methylmenaquinone 7: 2H per 2 e-)
   2 fe3 [extracellular] + methymenaquinol 7 [extracellular] <-> 2 H+ [cytosol] + 2 Fe2+ [cytosol] + methylmenaquinone 7 [cytosol]

11. squalene endoplamic reticular transport
   Supraene [extracellular] <-> Supraene [cytosol]

12. D-alanyl-D-alanine (DalaDala) transport via diffusion (extracellular to periplasm)
   Ala-Ala [extracellular] <-> Ala-Ala [cytosol]

13. fatty acid peroxisomal transport
   tetracosanoate [extracellular] <-> tetracosanoate [cytosol]

14. magnesium transport in/out via permease (no H+), EC 1.A.35.-.-
   Mg [extracellular] <-> Mg [cytosol]

15. fatty acid peroxisomal transport via ABC system
   Tetradecenoyl-CoA [extracellular] + H2O [extracellular] + ATP [cytosol] <-> ADP [cytosol] + Phosphate [cytosol] + H+ [cytosol] + Tetradecenoyl-CoA [cytosol]

16. catechol transport via diffusion ( periplasm)
   Catechol [extracellular] <-> Catechol [cytosol]

17. UDP-N-acetyl-D-glucosamine transport via diffusion (extracellular to periplasm)
   UDP-N-acetylglucosamine [extracellular] <-> UDP-N-acetylglucosamine [cytosol]

18. fructoselysine transporter via diffusion (extracellular)
   fructoselysine [extracellular] <-> fructoselysine [cytosol]

19. Fructoselysine transport via proton symport (periplasm)
   fructoselysine [extracellular] + H+ [extracellular] <-> H+ [cytosol] + fructoselysine [cytosol]

20. LalaDgluMdapDala (pentapeptide) transport via diffusion (extracellular to periplasm)
   L-alanine-D-glutamate-meso-2,6-diaminoheptanedioate-D-alanine [extracellular] <-> L-alanine-D-glutamate-meso-2,6-diaminoheptanedioate-D-alanine [cytosol]

21. Dipeptide transport (met-ala)
   L-met-L-ala [extracellular] <-> L-met-L-ala [cytosol]

22. Dipeptide transport (ala-leu)
   L-ala-L-leu [extracellular] <-> L-ala-L-leu [cytosol]

23. Intracellular_FADH2_transport
   FADH2 [extracellular] <-> FADH2 [cytosol]

24. dAMP transport via diffusion (extracellular to periplasm)
   dAMP [extracellular] <-> dAMP [cytosol]

25. Acyl-[acyl-carrier-protein] transporter, mitochondrial
   Acetyl-ACP [extracellular] <-> Acetyl-ACP [cytosol]

26. 3-Methyl-2-oxopentanoate transport, diffusion, mitochondrial
   3MOP [extracellular] <-> 3MOP [cytosol]

27. Mitochondrial thiamine pyrophosphate carrier 1
   TPP [extracellular] <-> TPP [cytosol]

28. calcium (Ca+2) transport via diffusion (extracellular to periplasm)
   Ca2+ [extracellular] <-> Ca2+ [cytosol]

29. sphinganine 1-phosphate endoplasmic reticular transport
   Sphinganine 1-phosphate [extracellular] <-> Sphinganine 1-phosphate [cytosol]

30. 5-Methyltetrahydrofolate mitochondrial transport via diffusion
   5-Methyltetrahydrofolate [extracellular] <-> 5-Methyltetrahydrofolate [cytosol]

31. 3-methyl-2-oxobutanoate transport, diffusion, mitochondrial
   3-Methyl-2-oxobutanoate [extracellular] <-> 3-Methyl-2-oxobutanoate [cytosol]

32. all-trans-Octaprenyl diphosphate
   Farnesylfarnesylgeraniol [extracellular] <-> Farnesylfarnesylgeraniol [cytosol]

33. TRANS-RXN0-479.cp
   Selenite [extracellular] + H2O [extracellular] + ATP [cytosol] <-> ADP [cytosol] + Phosphate [cytosol] + H+ [cytosol] + Selenite [cytosol]

34. Chloride/Proton Antiport
   2 Cl- [extracellular] + H+ [extracellular] <-> H+ [cytosol] + 2 Cl- [cytosol]

35. Trans-Rxnavi-26433.Ce.Brachyexp.Cpd0-1133_Cpd0-1133
   Celloheptaose [extracellular] <-> Celloheptaose [cytosol]

36. JM_Cre_733
   Oxaloacetate [extracellular] + H+ [extracellular] + Citrate [extracellular] <-> Oxaloacetate [cytosol] + H+ [cytosol] + Citrate [cytosol]

37. farnesyl diphosphate transport (mitochondrial)
   Farnesyldiphosphate [extracellular] <-> Farnesyldiphosphate [cytosol]

38. Oxaloacetate Decarboxylase (na pump)
   Oxaloacetate [extracellular] + H+ [extracellular] + 2 Na+ [extracellular] <-> CO2 [cytosol] + Pyruvate [cytosol] + 2 Na+ [cytosol]

39. Dipeptide transport (ala-gln)
   L-ala-L-gln [extracellular] <-> L-ala-L-gln [cytosol]

40. L-Prolinylglycine transport via diffusion (extracellular to periplasm)
   L-Prolinylglycine [extracellular] <-> L-Prolinylglycine [cytosol]

41. Dipeptide transport (ala-his)
   L-ala-L-his [extracellular] <-> L-ala-L-his [cytosol]

42. Transport of dethiobiotin, mitochondrial
   Dethiobiotin [extracellular] <-> Dethiobiotin [cytosol]

43. Cotransport of L-serine and H+
   2 L-Serine [extracellular] + 2 H+ [extracellular] <-> 2 L-Serine [cytosol] + 2 H+ [cytosol]

44. Cotransport of L-alanine and H+
   2 L-Alanine [extracellular] + 2 H+ [extracellular] <-> 2 L-Alanine [cytosol] + 2 H+ [cytosol]

45. D-Glucose Transport Via Pep:Pyr Pts
   D-Glucose [extracellular] + Phosphoenolpyruvate [cytosol] -> Pyruvate [cytosol] + D-glucose-6-phosphate [cytosol]

46. Trans-Rxnbwi-115637.Ce.Maizeexp.Ile_Ile
   H+ [extracellular] + L-Isoleucine [extracellular] <-> H+ [cytosol] + L-Isoleucine [cytosol]

47. Trans-Rxnbwi-115637.Ce.Maizeexp.Thr_Thr
   H+ [extracellular] + L-Threonine [extracellular] <-> H+ [cytosol] + L-Threonine [cytosol]

48. Aspartate:Na+ symporter
   L-Aspartate [extracellular] + Na+ [extracellular] <-> L-Aspartate [cytosol] + Na+ [cytosol]

49. Trans-Rxnbwi-115637.Ce.Maizeexp.Asn_Asn
   H+ [extracellular] + L-Asparagine [extracellular] <-> H+ [cytosol] + L-Asparagine [cytosol]

50. Cotransport of L-methionine and H+
   2 L-Methionine [extracellular] + 2 H+ [extracellular] <-> 2 L-Methionine [cytosol] + 2 H+ [cytosol]

51. Cotransport of L-cysteine and H+
   2 H+ [extracellular] + 2 L-Cysteine [extracellular] <-> 2 H+ [cytosol] + 2 L-Cysteine [cytosol]

52. Atp Phosphohydrolase (Polar-Amino-Acid-Importing), EC 3.6.3.21
   L-Lysine [extracellular] + H2O [extracellular] + ATP [cytosol] -> ADP [cytosol] + Phosphate [cytosol] + L-Lysine [cytosol] + H+ [cytosol]

53. Cotransport of L-leucine and H+
   2 H+ [extracellular] + 2 L-Leucine [extracellular] <-> 2 H+ [cytosol] + 2 L-Leucine [cytosol]

54. Cotransport of L-glycine and H+
   2 Glycine [extracellular] + 2 H+ [extracellular] <-> 2 Glycine [cytosol] + 2 H+ [cytosol]

55. -
   L-Glutamate [extracellular] + L-Proline [extracellular] <-> L-Glutamate [cytosol] + L-Proline [cytosol]

56. Cotransport of L-phenylalanine and H+
   2 L-Phenylalanine [extracellular] + 2 H+ [extracellular] <-> 2 L-Phenylalanine [cytosol] + 2 H+ [cytosol]

57. Cotransport of L-histidine and H+
   2 H+ [extracellular] + 2 L-Histidine [extracellular] <-> 2 H+ [cytosol] + 2 L-Histidine [cytosol]

58. sodium independent glutamine/arginine exchange
   L-Arginine [extracellular] + L-Glutamine [extracellular] <-> L-Arginine [cytosol] + L-Glutamine [cytosol]

59. Trans-Rxnbwi-115637.Ce.Maizeexp.Trp_Trp, EC 2.A.3.1.-
   L-Tryptophan [extracellular] + H+ [extracellular] <-> L-Tryptophan [cytosol] + H+ [cytosol]

60. Nonpolar-Amino-Acid-Transporting Atpase, EC 3.6.3.22
   L-Valine [extracellular] + H2O [extracellular] + ATP [cytosol] -> ADP [cytosol] + Phosphate [cytosol] + H+ [cytosol] + L-Valine [cytosol]

61. L-tyrosine transport via diffusion (extracellular to periplasm)
   L-Tyrosine [extracellular] <-> L-Tyrosine [cytosol]

Subsystem: Transport